One subsystem of Salinibacter ruber DSM 13855 (ModelSEED/ProjectNotebooks), a genome-scale metabolic model of Salinibacter ruber DSM 13855: 6 reactions and 7 genes.
The model file names no subsystems; reactions are grouped by the subsystem or pathway that their identifiers have in BiGG, VMH, KEGG or MetaCyc, so a group may be only a fragment of its pathway.

1. alpha,alpha-Trehalose-6-phosphate phosphoglucohydrolase, EC 3.2.1.122, 3.2.1.93
   H2O + Trehalose 6-phosphate <-> D-Glucose + D-glucose-6-phosphate  (cytosol)
   Genes: peg_2186 or peg_785

2. alpha-D-Glucoside glucohydrolase, EC 3.2.1.20
   H2O + Maltose <-> 2 D-Glucose  (cytosol)
   Genes: peg_2134 or peg_1810

3. 1,4-beta-D-Glucan glucohydrolase, EC 3.2.1.21, 3.2.1.74
   H2O + CELB <-> 2 D-Glucose  (cytosol)
   Genes: peg_2688

4. ATP:alpha-D-glucose-1-phosphate adenyltransferase, EC 2.7.7.27
   ATP + Glucose-1-phosphate <-> ADPglucose + PPi  (cytosol)
   Genes: peg_1824

5. beta-D-Glucoside glucohydrolase, EC 3.2.1.21
   H2O + CELB <-> 2 beta-D-Glucose  (cytosol)
   Genes: peg_2688

6. Trehalose-6-phosphate phosphohydrolase, EC 3.1.3.12
   H2O + Trehalose 6-phosphate -> TRHL + Phosphate + H+  (cytosol)
   Genes: peg_528

Subsystem: Starch and sucrose metabolism